No description (dengxiao01/model_contorl): Membrane Lipid Metabolism
Organism: Gallus gallus
5 reactions and 2 genes.
The model file names no subsystems; reactions are grouped by the subsystem or pathway that their identifiers have in BiGG, VMH, KEGG or MetaCyc, so a group may be only a fragment of its pathway.

reaction | equation | compartment | EC | gene rule | PMID
mnxr152737 | acetyl-CoA + butanoyl-CoA <-> 3-oxohexanoyl-CoA + CoA | generic compartment 1 | 2.3.1.16, 2.3.1.9 | SCP2 | -
mnxr190103 | decanoyl-CoA + acetyl-CoA <-> 3-oxododecanoyl-CoA + CoA | generic compartment 1 | 2.3.1.16, 2.3.1.9 | SCP2 | -
mnxr190501 | octanoyl-CoA + acetyl-CoA <-> 3-oxodecanoyl-CoA + CoA | generic compartment 1 | 2.3.1.16, 2.3.1.9 | SCP2 | -
mnxr190505 | acetyl-CoA + tetradecanoyl-CoA <-> 3-oxohexadecanoyl-CoA + CoA | generic compartment 1 | 2.3.1.155, 2.3.1.16, 2.3.1.9 | SCP2 | -
mnxr190515 | acetyl-CoA + ATP + hydrogencarbonate <-> malonyl-CoA + H(+) + ADP + phosphate | generic compartment 1 | 6.4.1.2 | ACACA | -